Organism: Homo sapiens
Category: Metabolite Pathway / Metabolic

Description
A triglyceride (TG, triacylglycerol, TAG, or triacylglyceride) is an ester derived from glycerol and three fatty acids. Triglycerides are the main constituents of body fat in humans and other animals, as well as vegetable fat. They are also present in the blood to enable the bidirectional transference of adipose fat and blood glucose from the liver, and are a major component of human skin oils. (Wikipedia) De novo biosynthesis of triglycerides is also known as the phosphatidic acid pathway, and it is mainly associated with the liver and adipose tissue. All membrane-localized enzymes are coloured dark green in the image. First, dihydroxyacetone phosphate (or glycerone phosphate) from glycolysis is used by the cytosolic enzyme glycerol-3-phosphate dehydrogenase [NAD(+)] to synthesize sn-glycerol 3-phosphate. Second, the mitochondrial outer membrane enzyme glycerol-3-phosphate acyltransferase esterifies an acyl-group to the sn-1 position of sn-glycerol 3-phosphate to form 1-acyl-sn-glycerol 3-phosphate (lysophosphatidic acid or LPA). The next three steps are localized to the endoplasmic reticulum membrane. The enzyme 1-acyl-sn-glycerol-3-phosphate acyltransferase converts LPA into phosphatidic acid (1,2-diacyl-sn-glycerol 3-phosphate) by esterifying an acyl-group to the sn-2 position of the glycerol backbone. Next, magnesium-dependent phosphatidate phosphatase catalyzes the conversion of phosphatidic acid into diacylglycerol. Last, the enzyme diacylglycerol O-acyltransferase synthesizes triacylglycerol from diacylglycerol and a fatty acyl-CoA.

Reactions and transport
1. NADH + Dihydroxyacetone phosphate + Hydrogen Ion => NAD + Glycerol 3-phosphate; catalysed by Glycerol-3-phosphate dehydrogenase [NAD(+)], cytoplasmic (GPD1)
2. Glycerol 3-phosphate + Erucoyl-CoA => Coenzyme A + LPA(22:1(13Z)/0:0); catalysed by Glycerol-3-phosphate acyltransferase 1, mitochondrial (GPAM)
3. Eicosanoyl-CoA + LPA(22:1(13Z)/0:0) => Coenzyme A + PA(22:1(13Z)/20:0); catalysed by 1-acyl-sn-glycerol-3-phosphate acyltransferase alpha (AGPAT1)
4. Water + PA(22:1(13Z)/20:0) => DG(22:1(13Z)/20:0/0:0) + Phosphate; catalysed by Phosphatidate phosphatase LPIN1 (LPIN1)
5. Clupanodonoyl-CoA + DG(22:1(13Z)/20:0/0:0) => Coenzyme A + TG(22:1(13Z)/20:0/22:5(7Z,10Z,13Z,16Z,19Z)); catalysed by Diacylglycerol O-acyltransferase 1 (DGAT1)

Linked pathways
Glycolysis via Dihydroxyacetone phosphate

Proteins
Glycerol-3-phosphate acyltransferase 1, mitochondrial (GPAM, Q9HCL2); Glycerol-3-phosphate dehydrogenase [NAD(+)], cytoplasmic (GPD1, P21695); 1-acyl-sn-glycerol-3-phosphate acyltransferase alpha (AGPAT1, Q99943); Diacylglycerol O-acyltransferase 1 (DGAT1, O75907); Phosphatidate phosphatase LPIN1 (LPIN1, Q14693)

Metabolites
Clupanodonoyl-CoA; Coenzyme A; DG(22:1(13Z)/20:0/0:0); Dihydroxyacetone phosphate; Eicosanoyl-CoA; Erucoyl-CoA; Glycerol 3-phosphate; Hydrogen Ion; LPA(22:1(13Z)/0:0); NAD; NADH; PA(22:1(13Z)/20:0); Phosphate; TG(22:1(13Z)/20:0/22:5(7Z,10Z,13Z,16Z,19Z)); Water

References
PMID 18238778, PMID 21873652, PMID 16214399, PMID 8944226, PMID 24549054, PMID 7772607, PMID 14702039, PMID 17974005

Pathway: De Novo Triacylglycerol Biosynthesis TG(22:1(13Z)/20:0/22:5(7Z,10Z,13Z,16Z,19Z)) (SMP0023467, PW024342)